One subsystem of Model Exported from COBRA Toolbox (hongzhonglu/yeast_GEM_multi_omics_analysis), a genome-scale metabolic model of Saccharomyces cerevisiae S288C: 4 reactions and 3 genes.

reaction | equation | compartment | EC | gene rule | PMID
mannose-1-phosphate guanylyltransferase | D-mannose 1-phosphate + GTP + H+ -> diphosphate + GDP-alpha-D-mannose | cytoplasm | - | PSA1 | -
phosphomannomutase | D-mannose 1-phosphate <-> D-mannose 6-phosphate | cytoplasm | - | SEC53 | -
mannose-6-phosphate isomerase | D-mannose 6-phosphate <-> D-fructose 6-phosphate | cytoplasm | - | PMI40 | -
fructose-1-phosphate kinase | ATP + D-fructose 1-phosphate -> ADP + D-fructose 1,6-bisphosphate + H+ | cytoplasm | - | - | -

Subsystem: Fructose and mannose metabolism